AGORA2 Escherichia coli MS 78 1: Biotin metabolism
Organism: Escherichia coli MS 78 1
19 reactions and 12 genes.

1. 8-amino-7-oxononanoate synthase, EC 2.3.1.47
   L-alanine + H+ + Pimeloyl-CoA ⇌ 8-Amino-7-oxononanoate + CO2 + CoA  (cytosol)
   MetaNetX MNXR733

2. adenosylmethionine-8-amino-7-oxononanoate transaminase, EC 2.6.1.62
   8-Amino-7-oxononanoate + S-Adenosyl-L-methionine ⇌ S-Adenosyl-4-methylthio-2-oxobutanoate + 7,8-Diaminononanoate  (cytosol)
   Genes: 749532.3.2646.peg
   MetaNetX MNXR700

3. dethiobiotin synthase, EC 6.3.3.3
   ATP + CO2 + 7,8-Diaminononanoate → ADP + Dethiobiotin + 3 H+ + phosphate  (cytosol)
   Genes: 749532.3.1363.peg or 749532.3.2650.peg
   MetaNetX MNXR1455

4. Biotin synthase, EC 2.8.1.6
   S-Adenosyl-L-methionine + Dethiobiotin + Sulfur → Biotin + 5-Deoxyadenosine + H+ + L-methionine  (cytosol)
   Genes: 749532.3.2647.peg
   MetaNetX MNXR81823

5. Biotin-amide amidohydrolase
   Biotin amide + H2O ⇌ Biotin + Ammonium  (cytosol)
   Genes: WP_001389399.1 or HMPREF9535_RS21825

6. Biotin sulfoxide reductase, EC 1.-.-.-
   d-biotin d-sulfoxide + H+ + NADH → Biotin + H2O + NAD+  (cytosol)
   Genes: HMPREF9535_RS08750
   MetaNetX MNXR26767

7. Biotin sulfoxide reductase, EC 1.-.-.-
   d-biotin d-sulfoxide + H+ + NADPH → Biotin + H2O + NADP+  (cytosol)
   Genes: HMPREF9535_RS08750
   MetaNetX MNXR26768

8. biotin-carboxyl-carrier-protein:carbon-dioxide ligase (ADP-forming)
   Holocarboxylase (biotin covalent bound to Lys residue of apoC) + ATP + Bicarbonate → ADP + Carboxybiotin-carboxyl-carrier protein + H+ + phosphate  (cytosol)
   Genes: (HMPREF9535_RS10355 and HMPREF9535_RS16505 and unknown gene and HMPREF9535_RS16500) or WP_000815522.1

9. Biotinidase (Biotin), EC 3.5.1.12
   Biocytin + H2O → Biotin + L-lysine  (cytosol)
   Genes: HMPREF9535_RS21825 or WP_001389399.1
   MetaNetX MNXR96331

10. Malonyl-CoA methyltransferase BioC, EC 2.1.1.197
   S-Adenosyl-L-methionine + Malonyl-CoA → S-Adenosyl-L-homocysteine + Malonyl-CoA methyl ester  (cytosol)

11. Malonyl-CoA condensation catalyzed by FabH
   H+ + Malonyl-[acyl-carrier protein] + Malonyl-CoA methyl ester → 3-ketoglutaryl-ACP methyl ester + CO2 + CoA  (cytosol)

12. 3-ketoacyl-ACP-reductase (FabG)
   3-ketoglutaryl-ACP methyl ester + H+ + NADPH → 3-hydroxyglutaryl-ACP methyl ester + NADP+  (cytosol)

13. 3-hydroxyacyl-ACP-dehydratase (FabZ)
   3-hydroxyglutaryl-ACP methyl ester → Enoylglutaryl-ACP methyl ester + H2O  (cytosol)

14. Enoyl-ACP-reductase (FabI)
   Enoylglutaryl-ACP methyl ester + H+ + NADPH → Glutaryl-ACP methyl ester + NADP+  (cytosol)

15. Glutaryl-ACP condensation catalyzed by FabB or FabF
   Glutaryl-ACP methyl ester + H+ + Malonyl-[acyl-carrier protein] → 3-ketopimeloyl-ACP methyl ester + acyl carrier protein + CO2  (cytosol)

16. 3-ketoacyl-ACP-reductase (FabG)
   3-ketopimeloyl-ACP methyl ester + H+ + NADPH → 3-hydroxypimeloyl-ACP methyl ester + NADP+  (cytosol)

17. 3-hydroxyacyl-ACP-dehydratase (FabZ)
   3-hydroxypimeloyl-ACP methyl ester → Enoylpimeloyl-ACP methyl ester + H2O  (cytosol)

18. Enoyl-ACP-reductase (FabI)
   Enoylpimeloyl-ACP methyl ester + H+ + NADPH → NADP+ + Pimeloyl-ACP methyl ester  (cytosol)

19. Cleavage of ester from pimeloyl-ACP methyl ester (BioH), EC 3.1.1.85
   H2O + Pimeloyl-ACP methyl ester → H+ + methanol + Pimeloyl-ACP  (cytosol)
   Genes: 749532.3.3962_4.peg

Genes: 749532.3.2646.peg, WP_001389399.1, HMPREF9535_RS21825, HMPREF9535_RS08750, HMPREF9535_RS10355, HMPREF9535_RS16505, HMPREF9535_RS16500, WP_000815522.1, 749532.3.2647.peg, 749532.3.1363.peg, 749532.3.2650.peg, 749532.3.3962_4.peg